EMBL GEMs secondary endosymbiont of Ctenarytaina eucalypti: Transport
Organism: secondary endosymbiont of Ctenarytaina eucalypti
45 reactions and 14 genes.
The model file names no subsystems; reactions are grouped by the subsystem or pathway that their identifiers have in BiGG, VMH, KEGG or MetaCyc, so a group may be only a fragment of its pathway.

reaction | equation | compartment | EC | gene rule | PMID
2PGLYCt6: 2 Phosphoglycolate transport inout via proton symport | H+ [extracellular space] + 2-Phosphoglycolate [extracellular space] ⇌ 2-Phosphoglycolate [cytosol] + H+ [cytosol] | several | - | - | -
ABZtex: 4 aminobenzoate extracellular to cytosol | 4-Aminobenzoate [extracellular space] ⇌ 4-Aminobenzoate [cytosol] | several | - | - | -
ADNt2: Adenosine transport in via proton symport | Adenosine [extracellular space] + H+ [extracellular space] → Adenosine [cytosol] + H+ [cytosol] | several | - | WP_014888466.1 | -
ASNt2r: L asparagine reversible transport via proton symport | L-Asparagine [extracellular space] + H+ [extracellular space] ⇌ L-Asparagine [cytosol] + H+ [cytosol] | several | - | - | -
BALAt2r: Beta Alanine transport in via proton symport | Beta-Alanine [extracellular space] + H+ [extracellular space] → Beta-Alanine [cytosol] + H+ [cytosol] | several | - | - | -
CAt4: Calcium transport inout via proton antiporter | Calcium [cytosol] + H+ [extracellular space] ⇌ H+ [cytosol] + Calcium [extracellular space] | several | - | - | -
CITRt2r: Citrulline reversible transport via proton symport | H+ [extracellular space] + L-Citrulline [extracellular space] ⇌ L-Citrulline [cytosol] + H+ [cytosol] | several | - | - | -
CLt3r_2: Chloride transport via proton antiport (2:1) (periplasm) | H+ [cytosol] + 2 Chloride [extracellular space] ⇌ 2 Chloride [cytosol] + H+ [extracellular space] | several | - | - | -
COAt | CoA [extracellular space] ⇌ CoA [cytosol] | several | - | - | -
COBALTt5: Cobalt (Co+2) transport via diffusion (extracellular to cytoplasm) | Co2+ [cytosol] ⇌ Co2+ [extracellular space] | several | - | - | -
Cuabc: Copper transport via ABC system | ATP [cytosol] + H2O [cytosol] + Cu2+ [extracellular space] → ADP [cytosol] + Cu2+ [cytosol] + H+ [cytosol] + Phosphate [cytosol] | several | 3.6.3.4 | - | -
CYTDt2: Cytidine transport in via proton symport | Cytidine [extracellular space] + H+ [extracellular space] → Cytidine [cytosol] + H+ [cytosol] | several | - | WP_014888466.1 | -
DDCAt2pp: Dodecanoate transport via proton symport | Dodecanoate (n-C12:0) [periplasm] + H+ [periplasm] → Dodecanoate (n-C12:0) [cytosol] + H+ [cytosol] | several | - | - | -
FE2abc: Iron (II) transport via ABC system | ATP [cytosol] + H2O [cytosol] + Fe2+ [extracellular space] → ADP [cytosol] + Fe2+ [cytosol] + H+ [cytosol] + Phosphate [cytosol] | several | - | WP_014888149.1 or WP_014888443.1 | -
FE3t: Ferric iron uptake, plasma membrane | Fe3+ [extracellular space] → Fe3+ [cytosol] | several | - | - | -
FRUpts: D-fructose transport via PEP:Pyr PTS | Phosphoenolpyruvate [cytosol] + D-Fructose [extracellular space] → D-Fructose 1-phosphate [cytosol] + Pyruvate [cytosol] | several | - | WP_014888556.1 | -
GALt2: D galactose transport in via proton symport | D-Galactose [extracellular space] + H+ [extracellular space] → D-Galactose [cytosol] + H+ [cytosol] | several | - | WP_014887927.1 | -
GALTpts: Galactitol transport via PEP:Pyr PTS | Phosphoenolpyruvate [cytosol] + Galactitol [extracellular space] → Galactitol 1-phosphate [cytosol] + Pyruvate [cytosol] | several | - | - | -
GAMpts: D-glucosamine transport via PEP:Pyr PTS | Phosphoenolpyruvate [cytosol] + D-Glucosamine [extracellular space] → D-Glucosamine 6-phosphate [cytosol] + Pyruvate [cytosol] | several | - | WP_014888072.1 and WP_014888073.1 and WP_014888074.1 and WP_014888379.1 and WP_014888380.1 | -
GLCpts: D-glucose transport via PEP:Pyr PTS | Phosphoenolpyruvate [cytosol] + D-Glucose [extracellular space] → D-Glucose 6-phosphate [cytosol] + Pyruvate [cytosol] | several | - | WP_014888072.1 and WP_014888073.1 and WP_014888074.1 and WP_014888379.1 and WP_014888380.1 | -
GLNabc: L-glutamine transport via ABC system | ATP [cytosol] + H2O [cytosol] + L-Glutamine [extracellular space] → ADP [cytosol] + L-Glutamine [cytosol] + H+ [cytosol] + Phosphate [cytosol] | several | 3.6.3.21 | - | -
HDCAt2pp: Hexadecanoate transport via proton symport | H+ [periplasm] + Hexadecanoate (n-C16:0) [periplasm] → H+ [cytosol] + Hexadecanoate (n-C16:0) [cytosol] | several | - | - | -
HISt2r: L histidine reversible transport via proton symport | H+ [extracellular space] + L-Histidine [extracellular space] ⇌ H+ [cytosol] + L-Histidine [cytosol] | several | - | - | -
ILEt2r: L isoleucine reversible transport via proton symport | H+ [extracellular space] + L-Isoleucine [extracellular space] ⇌ H+ [cytosol] + L-Isoleucine [cytosol] | several | - | - | -
INSTt2: Inositol transport in via proton symport | H+ [extracellular space] + Myo-Inositol [extracellular space] ⇌ H+ [cytosol] + Myo-Inositol [cytosol] | several | - | - | -
LEUt2r: L leucine reversible transport via proton symport | H+ [extracellular space] + L-Leucine [extracellular space] ⇌ H+ [cytosol] + L-Leucine [cytosol] | several | - | - | -
LEUt4rpp: L-leucine transport in via sodium symport | L-Leucine [periplasm] + Sodium [periplasm] ⇌ L-Leucine [cytosol] + Sodium [cytosol] | several | - | - | -
MALtpp: Malate transport via diffusion (periplasm to cytosol) | H+ [periplasm] + L-Malate [periplasm] ⇌ H+ [cytosol] + L-Malate [cytosol] | several | - | - | -
MAN6Pt6: MAN6P transport inout via proton symport | H+ [extracellular space] + D-Mannose 6-phosphate [extracellular space] ⇌ H+ [cytosol] + D-Mannose 6-phosphate [cytosol] | several | - | - | -
MNt2: Manganese transport in via proton symport | H+ [extracellular space] + Mn2+ [extracellular space] → H+ [cytosol] + Mn2+ [cytosol] | several | - | - | -
NO3t7: Nitrate transport in via nitrite antiport | Nitrite [cytosol] + Nitrate [extracellular space] → Nitrate [cytosol] + Nitrite [extracellular space] | several | - | - | -
OCDCAt2pp: Octadecanoate transport via proton symport | H+ [periplasm] + Octadecanoate (n-C18:0) [periplasm] → H+ [cytosol] + Octadecanoate (n-C18:0) [cytosol] | several | - | - | -
OCDCEAt2pp: Octadecenoate transport via proton symport | H+ [periplasm] + Octadecenoate (n-C18:1) [periplasm] → H+ [cytosol] + Octadecenoate (n-C18:1) [cytosol] | several | - | - | -
PHEt2r: L phenylalanine reversible transport via proton symport | H+ [extracellular space] + L-Phenylalanine [extracellular space] ⇌ H+ [cytosol] + L-Phenylalanine [cytosol] | several | - | - | -
SPMDt2pp: Spermidine transport in via proton symport | H+ [periplasm] + Spermidine [periplasm] → H+ [cytosol] + Spermidine [cytosol] | several | - | - | -
St: Sulfur diffusion | Sulfur [extracellular space] ⇌ Sulfur [cytosol] | several | - | none (spontaneous) | -
SULabc: Sulfate transport via ABC system | ATP [cytosol] + H2O [cytosol] + Sulfate [extracellular space] → ADP [cytosol] + H+ [cytosol] + Phosphate [cytosol] + Sulfate [cytosol] | several | 3.6.3.25 | WP_014888065.1 and WP_014888067.1 and WP_014888068.1 and WP_044104487.1 | -
THMDt2: Thymidine transport in via proton symport | H+ [extracellular space] + Thymidine [extracellular space] → H+ [cytosol] + Thymidine [cytosol] | several | - | WP_014888466.1 | -
THMt6: Thymine transport inout via proton symport | H+ [extracellular space] + Thymine [extracellular space] ⇌ H+ [cytosol] + Thymine [cytosol] | several | - | - | -
TSULabc: Thiosulfate transport via ABC system | ATP [cytosol] + H2O [cytosol] + Thiosulfate [extracellular space] → ADP [cytosol] + H+ [cytosol] + Phosphate [cytosol] + Thiosulfate [cytosol] | several | 3.6.3.25 | WP_014888065.1 and WP_014888067.1 and WP_014888068.1 and WP_044104487.1 | -
TTDCAt2pp: Tetradecanoate transport via proton symport | H+ [periplasm] + Tetradecanoate (n-C14:0) [periplasm] → H+ [cytosol] + Tetradecanoate (n-C14:0) [cytosol] | several | - | - | -
TTONtex: Trithionate transport | Trithionate [extracellular space] → Trithionate [periplasm] | several | - | - | -
TYRt2r: L tyrosine reversible transport via proton symport | H+ [extracellular space] + L-Tyrosine [extracellular space] ⇌ H+ [cytosol] + L-Tyrosine [cytosol] | several | - | - | -
VALt2r: L valine reversible transport via proton symport | H+ [extracellular space] + L-Valine [extracellular space] ⇌ H+ [cytosol] + L-Valine [cytosol] | several | - | - | -
ZNabc: Zinc transport via ABC system | ATP [cytosol] + H2O [cytosol] + Zinc [extracellular space] → ADP [cytosol] + H+ [cytosol] + Phosphate [cytosol] + Zinc [cytosol] | several | 3.6.3.5 | - | -